Triacylglycerol Degradation TG(22:0/20:1(13Z)/18:0) (SMP0014018, PW014882)

Organism: Arabidopsis thaliana
Category: Metabolite Pathway / Metabolic

Reactions:
1. Water + TG(22:0/20:1(13Z)/18:0) => DG(22:0/20:1(13Z)/0:0) + Stearic acid + Hydrogen Ion; catalysed by triacylglycerol lipase (SDP1); EC 3.1.1.3
2. DG(22:0/20:1(13Z)/0:0) + Water => Hydrogen Ion + MG(0:0/20:1(13Z)/0:0) + Behenic acid; catalysed by diglyceride lipase (?); EC 3.1.1.34/3.1.1.79
3. MG(0:0/20:1(13Z)/0:0) => MG(20:1(13Z)/0:0/0:0); spontaneous
4. Water + MG(20:1(13Z)/0:0/0:0) => Glycerol + Paullinic acid + Hydrogen Ion; catalysed by acylhydrolase (DSEL); EC 3.1.1.23
5. Glycerol + Adenosine triphosphate <=> Adenosine diphosphate + Hydrogen Ion + Glycerol 3-phosphate; catalysed by glycerol kinase (NHO1); EC 2.7.1.30
6. Transport: Glycerol 3-phosphate [Cytosol] => Glycerol 3-phosphate [Mitochondrial Inner Membrane]; transporter: glycerol 3-phosphate transporter (?)
7. Glycerol 3-phosphate + an electron-transfer quinone => Glycerone phosphate + electron-transfer quinol; catalysed by glycerol-3-phosphate dehydrogenase (SDP6); EC 1.1.5.3

Linked pathways:
diacylglycerol and triacylglycerol biosynthesis via TG(22:0/20:1(13Z)/18:0)

Proteins:
glycerol kinase (NHO1, Q9M8L4); acylhydrolase (DSEL, O49523); glycerol 3-phosphate transporter (?, Z0Z000); glycerol-3-phosphate dehydrogenase (SDP6, Q9SS48); diglyceride lipase (?, Z0Z000); triacylglycerol lipase (SDP1, Q9LZA6)

Metabolites:
Adenosine diphosphate; Adenosine triphosphate; Behenic acid; DG(22:0/20:1(13Z)/0:0); Glycerol; Glycerol 3-phosphate; Glycerone phosphate; Hydrogen Ion; MG(0:0/20:1(13Z)/0:0); MG(20:1(13Z)/0:0/0:0); Paullinic acid; Stearic acid; TG(22:0/20:1(13Z)/18:0); Water; an electron-transfer quinone; electron-transfer quinol

Summary:
In higher plants, the primary seed storage reserve is triacylglycerol rather than carbohydrates. Thus, triacylglycerol degradation is an important pathway from which plants obtain energy for growth. First, triacylglycerol lipase, an enzyme localized to the oil body (storage vacuole) membrane, catalyzes the conversion of a triglyceride into a 1,2-diglyceride. Second, the predicted enzyme diglyceride lipase (coloured orange in the image) is theorized to catalyze the conversion of a 1,2-diglyceride iinto a 2-acylglycerol. Third, a 2-acylglycerol is spontaneously converted into a 1-monoglyceride. Fourth, acylhydrolase catalyzes the conversion of a 1-monoglyceride into glycerol. Fifth, glycerol kinase catalyzes the conversion of glycerol into glycerol 3-phosphate. Sixth, glycerol-3-phosphate dehydrogenase (coloured dark green in the image), localized to the mitochondrial inner membrane, catalyzes the conversion of glycerol 3-phosphate into glycerone phosphate.

References:
PMID 22303259, PMID 21477884, PMID 14756771, PMID 12586344, PMID 11130712, PMID 27862469, PMID 11130713